Model Exported from COBRA Toolbox (emilpaulitz/PCM): MetaCyc:L-valine biosynthesis
Organism: an organism or community that the file does not name
4 reactions and 2 genes.

- alpha-Ketoglutarate, 2-Oxoglutarate + L-Valine ⇌ Glutamate + 3-Methyl-2-oxobutanoate in the chloroplast. L-Valine:2-oxoglutarate aminotransferase (EC 2.6.1.42), no gene assigned.
- (R)-2,3-dihydroxy-3-methylbutanoate ⇌ H2O, water + 3-Methyl-2-oxobutanoate in the chloroplast. (R)-2,3-Dihydroxy-3-methylbutanoate hydro-lyase (EC 4.2.1.9), no gene assigned.
- NADPH + H+, proton + 2-Acetolactate ⇌ NADP+ + (R)-2,3-dihydroxy-3-methylbutanoate in the chloroplast. 2,3-Dihydroxy-3-methylbutanoate:NADP+ oxidoreductase (isomerizing) (EC 1.1.1.86), encoded by lcl_JAHRHJ020003813.1_prot_KAH9288478.1_1088 or lcl_JAHRHJ020003813.1_prot_KAH9288480.1_1090.
- NADP+ + (R)-2,3-dihydroxy-3-methylbutanoate ⇌ NADPH + H+, proton + 2-Acetolactate in the chloroplast. (R)-2,3-dihydroxy-3-methylbutanoate:NADP+ oxidoreductase (isomerizing) (EC 1.1.1.86), encoded by lcl_JAHRHJ020003813.1_prot_KAH9288478.1_1088 or lcl_JAHRHJ020003813.1_prot_KAH9288480.1_1090.